A KEGG organism pathway
Organism: Rossellomorea marisflavi (Prokaryotes > Bacteria > Bacilli > Rossellomorea)
The steps and any description are KEGG's general ones. This genome's genes are matched to them by orthology.

## Reaction sequence 1
Step 1: Acetyl-[acyl-carrier protein] + Malonyl-[acyl-carrier protein] => Acetoacetyl-[acp]. Acetyl-[acyl-carrier protein] + Malonyl-[acyl-carrier protein] <=> Acetoacetyl-[acp] + CO2 + Acyl-carrier protein (R04355, EC 2.3.1.179). Catalysed by 3-oxoacyl-[acyl-carrier-protein] synthase II: fabF (D5E69_08600), D5E69_19585.
Step 2: Acetoacetyl-[acp] => (3R)-3-Hydroxybutanoyl-[acyl-carrier protein]. (3R)-3-Hydroxybutanoyl-[acyl-carrier protein] + NADP+ <=> Acetoacetyl-[acp] + NADPH + H+ (R04533, EC 1.1.1.100). Catalysed by 3-oxoacyl-[acyl-carrier protein] reductase: D5E69_05095, fabG (D5E69_09975), D5E69_10470, D5E69_12060, D5E69_12860, D5E69_16995, D5E69_18440.
Step 3: (3R)-3-Hydroxybutanoyl-[acyl-carrier protein] => But-2-enoyl-[acyl-carrier protein]. (3R)-3-Hydroxybutanoyl-[acyl-carrier protein] <=> But-2-enoyl-[acyl-carrier protein] + H2O (R04428, EC 4.2.1.59). Catalysed by 3-hydroxyacyl-[acyl-carrier-protein] dehydratase: D5E69_03640, fabZ (D5E69_20730).
Step 4: But-2-enoyl-[acyl-carrier protein] => Butyryl-[acp]. Butyryl-[acp] + NAD+ <=> But-2-enoyl-[acyl-carrier protein] + NADH + H+ (R04429, EC 1.3.1.9). Catalysed by enoyl-[acyl-carrier protein] reductase I: fabI (D5E69_08745); enoyl-[acyl-carrier protein] reductase II: D5E69_02555. Alternatively: Butyryl-[acp] + NADP+ <=> But-2-enoyl-[acyl-carrier protein] + NADPH + H+ (R04430, EC 1.3.1.10, 1.3.1.104). Catalysed by enoyl-[acyl-carrier protein] reductase I: fabI; enoyl-[acyl-carrier protein] reductase III: fabL (D5E69_07415).
Step 5: Butyryl-[acp] + Malonyl-[acyl-carrier protein] => 3-Oxohexanoyl-[acp]. Butyryl-[acp] + Malonyl-[acyl-carrier protein] <=> 3-Oxohexanoyl-[acp] + CO2 + Acyl-carrier protein (R04952, EC 2.3.1.179). Catalysed by 3-oxoacyl-[acyl-carrier-protein] synthase II: fabF, D5E69_19585.
Step 6: 3-Oxohexanoyl-[acp] => (3R)-3-Hydroxyhexanoyl-[acyl-carrier protein]. (3R)-3-Hydroxyhexanoyl-[acyl-carrier protein] + NADP+ <=> 3-Oxohexanoyl-[acp] + NADPH + H+ (R04953, EC 1.1.1.100). Catalysed by 3-oxoacyl-[acyl-carrier protein] reductase: D5E69_05095, fabG, D5E69_10470, D5E69_12060, D5E69_12860, D5E69_16995, D5E69_18440.
Step 7: (3R)-3-Hydroxyhexanoyl-[acyl-carrier protein] => trans-Hex-2-enoyl-[acp]. (3R)-3-Hydroxyhexanoyl-[acyl-carrier protein] <=> trans-Hex-2-enoyl-[acp] + H2O (R04954, EC 4.2.1.59). Catalysed by 3-hydroxyacyl-[acyl-carrier-protein] dehydratase: D5E69_03640, fabZ.
Step 8: trans-Hex-2-enoyl-[acp] => Hexanoyl-[acp]. Hexanoyl-[acp] + NAD+ <=> trans-Hex-2-enoyl-[acp] + NADH + H+ (R04955, EC 1.3.1.9). Catalysed by enoyl-[acyl-carrier protein] reductase I: fabI; enoyl-[acyl-carrier protein] reductase II: D5E69_02555. Alternatively: Hexanoyl-[acp] + NADP+ <=> trans-Hex-2-enoyl-[acp] + NADPH + H+ (R04956, EC 1.3.1.10, 1.3.1.104). Catalysed by enoyl-[acyl-carrier protein] reductase I: fabI; enoyl-[acyl-carrier protein] reductase III: fabL.
Step 9: Hexanoyl-[acp] + Malonyl-[acyl-carrier protein] => 3-Oxooctanoyl-[acp]. Hexanoyl-[acp] + Malonyl-[acyl-carrier protein] <=> 3-Oxooctanoyl-[acp] + CO2 + Acyl-carrier protein (R04957, EC 2.3.1.179). Catalysed by 3-oxoacyl-[acyl-carrier-protein] synthase II: fabF, D5E69_19585.
Step 10: 3-Oxooctanoyl-[acp] => (3R)-3-Hydroxyoctanoyl-[acyl-carrier protein]. (3R)-3-Hydroxyoctanoyl-[acyl-carrier protein] + NADP+ <=> 3-Oxooctanoyl-[acp] + NADPH + H+ (R04536, EC 1.1.1.100). Catalysed by 3-oxoacyl-[acyl-carrier protein] reductase: D5E69_05095, fabG, D5E69_10470, D5E69_12060, D5E69_12860, D5E69_16995, D5E69_18440.
Step 11: (3R)-3-Hydroxyoctanoyl-[acyl-carrier protein] => trans-Oct-2-enoyl-[acp]. (3R)-3-Hydroxyoctanoyl-[acyl-carrier protein] <=> trans-Oct-2-enoyl-[acp] + H2O (R04537, EC 4.2.1.59). Catalysed by 3-hydroxyacyl-[acyl-carrier-protein] dehydratase: D5E69_03640, fabZ.
Step 12: trans-Oct-2-enoyl-[acp] => Octanoyl-[acp]. Octanoyl-[acp] + NAD+ <=> trans-Oct-2-enoyl-[acp] + NADH + H+ (R04958, EC 1.3.1.9). Catalysed by enoyl-[acyl-carrier protein] reductase I: fabI; enoyl-[acyl-carrier protein] reductase II: D5E69_02555. Alternatively: Octanoyl-[acp] + NADP+ <=> trans-Oct-2-enoyl-[acp] + NADPH + H+ (R04959, EC 1.3.1.10, 1.3.1.104). Catalysed by enoyl-[acyl-carrier protein] reductase I: fabI; enoyl-[acyl-carrier protein] reductase III: fabL.
Step 13: Octanoyl-[acp] + Malonyl-[acyl-carrier protein] => 3-Oxodecanoyl-[acp]. Octanoyl-[acp] + Malonyl-[acyl-carrier protein] <=> 3-Oxodecanoyl-[acp] + CO2 + Acyl-carrier protein (R04960, EC 2.3.1.179). Catalysed by 3-oxoacyl-[acyl-carrier-protein] synthase II: fabF, D5E69_19585.
Step 14: 3-Oxodecanoyl-[acp] => (3R)-3-Hydroxydecanoyl-[acyl-carrier protein]. (3R)-3-Hydroxydecanoyl-[acyl-carrier protein] + NADP+ <=> 3-Oxodecanoyl-[acp] + NADPH (R04534, EC 1.1.1.100). Catalysed by 3-oxoacyl-[acyl-carrier protein] reductase: D5E69_05095, fabG, D5E69_10470, D5E69_12060, D5E69_12860, D5E69_16995, D5E69_18440.
Step 15: (3R)-3-Hydroxydecanoyl-[acyl-carrier protein] => trans-Dec-2-enoyl-[acp]. (3R)-3-Hydroxydecanoyl-[acyl-carrier protein] <=> trans-Dec-2-enoyl-[acp] + H2O (R04535, EC 4.2.1.59). Catalysed by 3-hydroxyacyl-[acyl-carrier-protein] dehydratase: D5E69_03640, fabZ.
Step 16: trans-Dec-2-enoyl-[acp] => Decanoyl-[acp]. Decanoyl-[acp] + NAD+ <=> trans-Dec-2-enoyl-[acp] + NADH + H+ (R04961, EC 1.3.1.9). Catalysed by enoyl-[acyl-carrier protein] reductase I: fabI; enoyl-[acyl-carrier protein] reductase II: D5E69_02555. Alternatively: Decanoyl-[acp] + NADP+ <=> trans-Dec-2-enoyl-[acp] + NADPH + H+ (R04962, EC 1.3.1.10, 1.3.1.104). Catalysed by enoyl-[acyl-carrier protein] reductase I: fabI; enoyl-[acyl-carrier protein] reductase III: fabL.
Step 17: Decanoyl-[acp] + Malonyl-[acyl-carrier protein] => 3-Oxododecanoyl-[acp]. Decanoyl-[acp] + Malonyl-[acyl-carrier protein] <=> 3-Oxododecanoyl-[acp] + CO2 + Acyl-carrier protein (R04963, EC 2.3.1.179). Catalysed by 3-oxoacyl-[acyl-carrier-protein] synthase II: fabF, D5E69_19585.
Step 18: 3-Oxododecanoyl-[acp] => (3R)-3-Hydroxydodecanoyl-[acyl-carrier protein]. (3R)-3-Hydroxydodecanoyl-[acyl-carrier protein] + NADP+ <=> 3-Oxododecanoyl-[acp] + NADPH + H+ (R04964, EC 1.1.1.100). Catalysed by 3-oxoacyl-[acyl-carrier protein] reductase: D5E69_05095, fabG, D5E69_10470, D5E69_12060, D5E69_12860, D5E69_16995, D5E69_18440.
Step 19: (3R)-3-Hydroxydodecanoyl-[acyl-carrier protein] => trans-Dodec-2-enoyl-[acp]. (3R)-3-Hydroxydodecanoyl-[acyl-carrier protein] <=> trans-Dodec-2-enoyl-[acp] + H2O (R04965, EC 4.2.1.59). Catalysed by 3-hydroxyacyl-[acyl-carrier-protein] dehydratase: D5E69_03640, fabZ.
Step 20: trans-Dodec-2-enoyl-[acp] => Dodecanoyl-[acyl-carrier protein]. Dodecanoyl-[acyl-carrier protein] + NAD+ <=> trans-Dodec-2-enoyl-[acp] + NADH + H+ (R04724, EC 1.3.1.9). Catalysed by enoyl-[acyl-carrier protein] reductase I: fabI; enoyl-[acyl-carrier protein] reductase II: D5E69_02555. Alternatively: Dodecanoyl-[acyl-carrier protein] + NADP+ <=> trans-Dodec-2-enoyl-[acp] + NADPH + H+ (R04725, EC 1.3.1.10, 1.3.1.104). Catalysed by enoyl-[acyl-carrier protein] reductase I: fabI; enoyl-[acyl-carrier protein] reductase III: fabL.
Step 21: Dodecanoyl-[acyl-carrier protein] + Malonyl-[acyl-carrier protein] => 3-Oxotetradecanoyl-[acp]. Dodecanoyl-[acyl-carrier protein] + Malonyl-[acyl-carrier protein] <=> 3-Oxotetradecanoyl-[acp] + CO2 + Acyl-carrier protein (R04726, EC 2.3.1.179). Catalysed by 3-oxoacyl-[acyl-carrier-protein] synthase II: fabF, D5E69_19585.
Step 22: 3-Oxotetradecanoyl-[acp] => (3R)-3-Hydroxytetradecanoyl-[acyl-carrier protein]. (3R)-3-Hydroxytetradecanoyl-[acyl-carrier protein] + NADP+ <=> 3-Oxotetradecanoyl-[acp] + NADPH + H+ (R04566, EC 1.1.1.100). Catalysed by 3-oxoacyl-[acyl-carrier protein] reductase: D5E69_05095, fabG, D5E69_10470, D5E69_12060, D5E69_12860, D5E69_16995, D5E69_18440.
Step 23: (3R)-3-Hydroxytetradecanoyl-[acyl-carrier protein] => trans-Tetradec-2-enoyl-[acp]. (3R)-3-Hydroxytetradecanoyl-[acyl-carrier protein] <=> trans-Tetradec-2-enoyl-[acp] + H2O (R04568, EC 4.2.1.59). Catalysed by 3-hydroxyacyl-[acyl-carrier-protein] dehydratase: D5E69_03640, fabZ.
Step 24: trans-Tetradec-2-enoyl-[acp] => Tetradecanoyl-[acp]. Tetradecanoyl-[acp] + NAD+ <=> trans-Tetradec-2-enoyl-[acp] + NADH + H+ (R04966, EC 1.3.1.9). Catalysed by enoyl-[acyl-carrier protein] reductase I: fabI; enoyl-[acyl-carrier protein] reductase II: D5E69_02555. Alternatively: Tetradecanoyl-[acp] + NADP+ <=> trans-Tetradec-2-enoyl-[acp] + NADPH + H+ (R04967, EC 1.3.1.10, 1.3.1.104). Catalysed by enoyl-[acyl-carrier protein] reductase I: fabI; enoyl-[acyl-carrier protein] reductase III: fabL.
Step 25: Tetradecanoyl-[acp] + Malonyl-[acyl-carrier protein] => 3-Oxohexadecanoyl-[acp]. Tetradecanoyl-[acp] + Malonyl-[acyl-carrier protein] <=> 3-Oxohexadecanoyl-[acp] + CO2 + Acyl-carrier protein (R04968, EC 2.3.1.179). Catalysed by 3-oxoacyl-[acyl-carrier-protein] synthase II: fabF, D5E69_19585.
Step 26: 3-Oxohexadecanoyl-[acp] => (3R)-3-Hydroxypalmitoyl-[acyl-carrier protein]. (3R)-3-Hydroxypalmitoyl-[acyl-carrier protein] + NADP+ <=> 3-Oxohexadecanoyl-[acp] + NADPH + H+ (R04543, EC 1.1.1.100). Catalysed by 3-oxoacyl-[acyl-carrier protein] reductase: D5E69_05095, fabG, D5E69_10470, D5E69_12060, D5E69_12860, D5E69_16995, D5E69_18440.
Step 27: (3R)-3-Hydroxypalmitoyl-[acyl-carrier protein] => trans-Hexadec-2-enoyl-[acp]. (3R)-3-Hydroxypalmitoyl-[acyl-carrier protein] <=> trans-Hexadec-2-enoyl-[acp] + H2O (R04544, EC 4.2.1.59). Catalysed by 3-hydroxyacyl-[acyl-carrier-protein] dehydratase: D5E69_03640, fabZ.
Step 28: trans-Hexadec-2-enoyl-[acp] => Hexadecanoyl-[acp]. Hexadecanoyl-[acp] + NAD+ <=> trans-Hexadec-2-enoyl-[acp] + NADH + H+ (R04969, EC 1.3.1.9). Catalysed by enoyl-[acyl-carrier protein] reductase I: fabI; enoyl-[acyl-carrier protein] reductase II: D5E69_02555. Alternatively: Hexadecanoyl-[acp] + NADP+ <=> trans-Hexadec-2-enoyl-[acp] + NADPH + H+ (R04970, EC 1.3.1.10, 1.3.1.104). Catalysed by enoyl-[acyl-carrier protein] reductase I: fabI; enoyl-[acyl-carrier protein] reductase III: fabL.

## Reaction sequence 2 (genes listed for only part of it)
Step 1: Acetyl-CoA => Malonyl-CoA. ATP + Acetyl-CoA + HCO3- <=> ADP + Orthophosphate + Malonyl-CoA (R00742, EC 6.4.1.2). Catalysed by acetyl-CoA carboxylase, biotin carboxylase subunit: accC (D5E69_14455); acetyl-CoA carboxylase carboxyl transferase subunit alpha: accA (D5E69_16305), D5E69_22980; acetyl-CoA carboxylase carboxyl transferase subunit beta: D5E69_16310; acetyl-CoA carboxylase biotin carboxyl carrier protein: D5E69_09620, accB (D5E69_14460).
Step 2: Malonyl-CoA => Malonyl-[acyl-carrier protein]. Malonyl-CoA + Acyl-carrier protein <=> CoA + Malonyl-[acyl-carrier protein] (R01626, EC 2.3.1.39). Catalysed by [acyl-carrier-protein] S-malonyltransferase: D5E69_05100, D5E69_05105, fabD (D5E69_09970).
Step 3: From the substrate of step 1: Acetyl-CoA => Acetyl-[acyl-carrier protein]. Reaction R01624. No gene is listed for this step.
Step 4: Acetyl-[acyl-carrier protein] + Malonyl-[acyl-carrier protein] => Acetoacetyl-[acp]. Reaction R04355 (fabF, D5E69_19585), as in step 1 of reaction sequence 1.
Alternative to steps 3-4: Acetyl-CoA + Malonyl-[acyl-carrier protein] => Acetoacetyl-[acp]. Acetyl-CoA + Malonyl-[acyl-carrier protein] <=> Acetoacetyl-[acp] + CoA + CO2 (R10707, EC 2.3.1.180). Catalysed by 3-oxoacyl-[acyl-carrier-protein] synthase III: fabH (D5E69_03645), D5E69_03745, fabH (D5E69_05110), fabH (D5E69_08595), D5E69_14715.

## Reaction sequence 3 (genes listed for only part of it)
Step 1: Palmitoyl-CoA => trans-Hexadec-2-enoyl-CoA. Reaction R01279. No gene is listed for this step.
Step 2: trans-Hexadec-2-enoyl-CoA <=> (S)-3-Hydroxyhexadecanoyl-CoA. (S)-3-Hydroxyhexadecanoyl-CoA <=> trans-Hexadec-2-enoyl-CoA + H2O (R04738, EC 4.2.1.17). Catalysed by enoyl-CoA hydratase: D5E69_02510; enoyl-CoA hydratase: D5E69_16070.
Step 3: (S)-3-Hydroxyhexadecanoyl-CoA <=> 3-Oxopalmitoyl-CoA. (S)-3-Hydroxyhexadecanoyl-CoA + NAD+ <=> 3-Oxopalmitoyl-CoA + NADH + H+ (R04737, EC 1.1.1.35). Catalysed by 3-hydroxyacyl-CoA dehydrogenase: D5E69_17825.
Step 4: 3-Oxopalmitoyl-CoA <=> Tetradecanoyl-CoA + Acetyl-CoA. Tetradecanoyl-CoA + Acetyl-CoA <=> CoA + 3-Oxopalmitoyl-CoA (R03991, EC 2.3.1.16). Catalysed by acetyl-CoA acyltransferase: D5E69_08860, D5E69_17820.
Step 5: Tetradecanoyl-CoA => trans-Tetradec-2-enoyl-CoA. Reaction R03990. No gene is listed for this step.
Step 6: trans-Tetradec-2-enoyl-CoA <=> (S)-3-Hydroxytetradecanoyl-CoA. (S)-3-Hydroxytetradecanoyl-CoA <=> trans-Tetradec-2-enoyl-CoA + H2O (R04740, EC 4.2.1.17). Catalysed by enoyl-CoA hydratase: D5E69_02510; enoyl-CoA hydratase: D5E69_16070.
Step 7: (S)-3-Hydroxytetradecanoyl-CoA <=> 3-Oxotetradecanoyl-CoA. (S)-3-Hydroxytetradecanoyl-CoA + NAD+ <=> 3-Oxotetradecanoyl-CoA + NADH (R04739, EC 1.1.1.35). Catalysed by 3-hydroxyacyl-CoA dehydrogenase: D5E69_17825.
Step 8: 3-Oxotetradecanoyl-CoA <=> Lauroyl-CoA + Acetyl-CoA. Lauroyl-CoA + Acetyl-CoA <=> CoA + 3-Oxotetradecanoyl-CoA (R03858, EC 2.3.1.16). Catalysed by acetyl-CoA acyltransferase: D5E69_08860, D5E69_17820.
Step 9: Lauroyl-CoA => 2-trans-Dodecenoyl-CoA. Reaction R03857. No gene is listed for this step.
Step 10: 2-trans-Dodecenoyl-CoA <=> (S)-3-Hydroxydodecanoyl-CoA. (S)-3-Hydroxydodecanoyl-CoA <=> 2-trans-Dodecenoyl-CoA + H2O (R04170, EC 4.2.1.17). Catalysed by enoyl-CoA hydratase: D5E69_02510; enoyl-CoA hydratase: D5E69_16070.
Step 11: (S)-3-Hydroxydodecanoyl-CoA <=> 3-Oxododecanoyl-CoA. (S)-3-Hydroxydodecanoyl-CoA + NAD+ <=> 3-Oxododecanoyl-CoA + NADH + H+ (R04741, EC 1.1.1.35). Catalysed by 3-hydroxyacyl-CoA dehydrogenase: D5E69_17825.
Step 12: 3-Oxododecanoyl-CoA <=> Decanoyl-CoA + Acetyl-CoA. Decanoyl-CoA + Acetyl-CoA <=> CoA + 3-Oxododecanoyl-CoA (R04742, EC 2.3.1.16). Catalysed by acetyl-CoA acyltransferase: D5E69_08860, D5E69_17820.
Step 13: Decanoyl-CoA => trans-Dec-2-enoyl-CoA. Reaction R04754. No gene is listed for this step.
Step 14: trans-Dec-2-enoyl-CoA <=> (S)-Hydroxydecanoyl-CoA. (S)-Hydroxydecanoyl-CoA <=> trans-Dec-2-enoyl-CoA + H2O (R04744, EC 4.2.1.17). Catalysed by enoyl-CoA hydratase: D5E69_02510; enoyl-CoA hydratase: D5E69_16070.
Step 15: (S)-Hydroxydecanoyl-CoA <=> 3-Oxodecanoyl-CoA. (S)-Hydroxydecanoyl-CoA + NAD+ <=> 3-Oxodecanoyl-CoA + NADH + H+ (R04743, EC 1.1.1.35). Catalysed by 3-hydroxyacyl-CoA dehydrogenase: D5E69_17825.
Step 16: 3-Oxodecanoyl-CoA <=> Octanoyl-CoA + Acetyl-CoA. Octanoyl-CoA + Acetyl-CoA <=> CoA + 3-Oxodecanoyl-CoA (R03778, EC 2.3.1.16). Catalysed by acetyl-CoA acyltransferase: D5E69_08860, D5E69_17820.
Step 17: Octanoyl-CoA => trans-Oct-2-enoyl-CoA. Reaction R03777. No gene is listed for this step.
Step 18: trans-Oct-2-enoyl-CoA <=> (S)-3-Hydroxyoctanoyl-CoA. (S)-3-Hydroxyoctanoyl-CoA <=> trans-Oct-2-enoyl-CoA + H2O (R04746, EC 4.2.1.17). Catalysed by enoyl-CoA hydratase: D5E69_02510; enoyl-CoA hydratase: D5E69_16070.
Step 19: (S)-3-Hydroxyoctanoyl-CoA <=> 3-Oxooctanoyl-CoA. (S)-3-Hydroxyoctanoyl-CoA + NAD+ <=> 3-Oxooctanoyl-CoA + NADH + H+ (R04745, EC 1.1.1.35). Catalysed by 3-hydroxyacyl-CoA dehydrogenase: D5E69_17825.
Step 20: 3-Oxooctanoyl-CoA <=> Hexanoyl-CoA + Acetyl-CoA. Hexanoyl-CoA + Acetyl-CoA <=> CoA + 3-Oxooctanoyl-CoA (R04747, EC 2.3.1.16). Catalysed by acetyl-CoA acyltransferase: D5E69_08860, D5E69_17820.
Step 21: Hexanoyl-CoA => trans-Hex-2-enoyl-CoA. Hexanoyl-CoA + FAD <=> trans-Hex-2-enoyl-CoA + FADH2 (R04751, EC 1.3.8.1). Catalysed by butyryl-CoA dehydrogenase: D5E69_21140.
Step 22: trans-Hex-2-enoyl-CoA <=> (S)-Hydroxyhexanoyl-CoA. (S)-Hydroxyhexanoyl-CoA <=> trans-Hex-2-enoyl-CoA + H2O (R04749, EC 4.2.1.17). Catalysed by enoyl-CoA hydratase: D5E69_02510.
Step 23: (S)-Hydroxyhexanoyl-CoA <=> 3-Oxohexanoyl-CoA. (S)-Hydroxyhexanoyl-CoA + NAD+ <=> 3-Oxohexanoyl-CoA + NADH + H+ (R04748, EC 1.1.1.35). Catalysed by 3-hydroxyacyl-CoA dehydrogenase: D5E69_17825.
Step 24: 3-Oxohexanoyl-CoA <=> Butanoyl-CoA + Acetyl-CoA. Acetyl-CoA + Butanoyl-CoA <=> CoA + 3-Oxohexanoyl-CoA (R01177, EC 2.3.1.16, 2.3.1.9). Catalysed by acetyl-CoA C-acetyltransferase: D5E69_13905, D5E69_21155, D5E69_22090; acetyl-CoA acyltransferase: D5E69_08860, D5E69_17820.
Step 25: Butanoyl-CoA <=> Crotonoyl-CoA. Butanoyl-CoA + FAD <=> FADH2 + Crotonoyl-CoA (R01175, EC 1.3.8.1). Catalysed by butyryl-CoA dehydrogenase: D5E69_21140.
Step 26: Crotonoyl-CoA <=> (S)-3-Hydroxybutanoyl-CoA. (S)-3-Hydroxybutanoyl-CoA <=> Crotonoyl-CoA + H2O (R03026, EC 4.2.1.17). Catalysed by enoyl-CoA hydratase: D5E69_02510; enoyl-CoA hydratase: D5E69_16070.
Step 27: (S)-3-Hydroxybutanoyl-CoA <=> Acetoacetyl-CoA. (S)-3-Hydroxybutanoyl-CoA + NAD+ <=> Acetoacetyl-CoA + NADH + H+ (R01975, EC 1.1.1.35). Catalysed by 3-hydroxyacyl-CoA dehydrogenase: D5E69_17825.
Step 28: Acetoacetyl-CoA <=> Acetyl-CoA. 2 Acetyl-CoA <=> CoA + Acetoacetyl-CoA (R00238, EC 2.3.1.16, 2.3.1.9). Catalysed by acetyl-CoA C-acetyltransferase: D5E69_13905, D5E69_21155, D5E69_22090; acetyl-CoA acyltransferase: D5E69_08860, D5E69_17820.

## Further reactions
Hexadecanoic acid => Palmitoyl-CoA. ATP + Hexadecanoic acid + CoA <=> AMP + Palmitoyl-CoA + Diphosphate (R01280, EC 6.2.1.3). Catalysed by long-chain-fatty-acid---CoA ligase: D5E69_08275, D5E69_16080.
Hexadecanoyl-[acp] => 3-Oxostearoyl-[acp]. Hexadecanoyl-[acp] + Malonyl-[acyl-carrier protein] <=> 3-Oxostearoyl-[acp] + Acyl-carrier protein + CO2 (R07762, EC 2.3.1.179). Catalysed by 3-oxoacyl-[acyl-carrier-protein] synthase II: fabF, D5E69_19585.
3-Oxostearoyl-[acp] => (3R)-3-Hydroxyoctadecanoyl-[acyl-carrier protein]. 3-Oxostearoyl-[acp] + NADPH + H+ <=> (3R)-3-Hydroxyoctadecanoyl-[acyl-carrier protein] + NADP+ (R07763, EC 1.1.1.100). Catalysed by 3-oxoacyl-[acyl-carrier protein] reductase: D5E69_05095, fabG, D5E69_10470, D5E69_12060, D5E69_12860, D5E69_16995, D5E69_18440.
(3R)-3-Hydroxyoctadecanoyl-[acyl-carrier protein] => (2E)-Octadecenoyl-[acp]. (3R)-3-Hydroxyoctadecanoyl-[acyl-carrier protein] <=> (2E)-Octadecenoyl-[acp] + H2O (R07764, EC 2.3.1.-, 4.2.1.-). Catalysed by 3-hydroxyacyl-[acyl-carrier-protein] dehydratase: D5E69_03640, fabZ.
(2E)-Octadecenoyl-[acp] => Octadecanoyl-[acyl-carrier protein]. (2E)-Octadecenoyl-[acp] + NADH + H+ <=> Octadecanoyl-[acyl-carrier protein] + NAD+ (R07765, EC 1.3.1.9). Catalysed by enoyl-[acyl-carrier protein] reductase I: fabI; enoyl-[acyl-carrier protein] reductase II: D5E69_02555.

The pathway described above: Fatty acid metabolism - Rossellomorea marisflavi
KEGG pathway rmf01212
Class: Pathway map

## Modules complete in this genome
beta-Oxidation, acyl-CoA synthesis (M00086)
Fatty acid biosynthesis, initiation (M00082)
Fatty acid biosynthesis, elongation (M00083)
